Pathway: Acarbose and validamycin biosynthesis - Rhodococcus erythropolis PR4
KEGG pathway rer00525
Organism: Rhodococcus erythropolis PR4 (Prokaryotes > Bacteria > Actinomycetota > Rhodococcus)
Genes are placed on KEGG's reference pathway by orthology. The organism may not use every step.
Class: Metabolism > Biosynthesis of other secondary metabolites

Reactions
  alpha-D-Sedoheptulopyranose 7-phosphate => 2-epi-5-epi-Valiolone. alpha-D-Sedoheptulopyranose 7-phosphate <=> 2-epi-5-epi-Valiolone + Orthophosphate (R10937, EC 4.2.3.152). Catalysed by 2-epi-5-epi-valiolone synthase: RER_54360.
  2-epi-5-epi-Valiolone => 2-epi-5-epi-Valiolone 7-phosphate. ATP + 2-epi-5-epi-Valiolone <=> ADP + 2-epi-5-epi-Valiolone 7-phosphate (R11185, EC 2.7.1.188). Catalysed by 2-epi-5-epi-valiolone 7-kinase: RER_54460.
  5-epi-Valiolone 7-phosphate => 5-epi-Valiolol 7-phosphate. 5-epi-Valiolone 7-phosphate + NADH + H+ <=> 5-epi-Valiolol 7-phosphate + NAD+ (R11243, EC 1.1.1.-). Catalysed by 2-epi-valiolone-7-phosphate 1-reductase: RER_54470.
  D-Glucose 1-phosphate => dTDP-glucose. dTTP + D-Glucose 1-phosphate <=> Diphosphate + dTDP-glucose (R02328, EC 2.7.7.24). Catalysed by glucose-1-phosphate thymidylyltransferase: rmlA (RER_02490).
  dTDP-glucose => dTDP-4-oxo-6-deoxy-D-glucose. dTDP-glucose <=> dTDP-4-oxo-6-deoxy-D-glucose + H2O (R06513, EC 4.2.1.46). Catalysed by dTDP-glucose 4,6-dehydratase: rmlB (RER_02500).
